De Novo Triacylglycerol Biosynthesis TG(18:3(9Z,12Z,15Z)/20:1(11Z)/20:5(5Z,8Z,11Z,14Z,17Z)) (SMP0091155, PW092175)

Organism: Rattus norvegicus
Category: Metabolic

Summary
A triglyceride (TG, triacylglycerol, TAG, or triacylglyceride) is an ester derived from glycerol and three fatty acids. Triglycerides are the main constituents of body fat in humans and other animals, as well as vegetable fat. They are also present in the blood to enable the bidirectional transference of adipose fat and blood glucose from the liver, and are a major component of human skin oils (Wikipedia). De novo biosynthesis of triglycerides is also known as the phosphatidic acid pathway, and it is mainly associated with the liver and adipose tissue. All membrane-localized enzymes are coloured dark green in the image. First, dihydroxyacetone phosphate (or glycerone phosphate) from glycolysis is used by the cytosolic enzyme glycerol-3-phosphate dehydrogenase [NAD(+)] to synthesize sn-glycerol 3-phosphate. Second, the mitochondrial outer membrane enzyme glycerol-3-phosphate acyltransferase esterifies an acyl-group to the sn-1 position of sn-glycerol 3-phosphate to form 1-acyl-sn-glycerol 3-phosphate (lysophosphatidic acid or LPA). The next three steps are localized to the endoplasmic reticulum membrane. The enzyme 1-acyl-sn-glycerol-3-phosphate acyltransferase converts LPA into phosphatidic acid (1,2-diacyl-sn-glycerol 3-phosphate) by esterifying an acyl-group to the sn-2 position of the glycerol backbone. Next, magnesium-dependent phosphatidate phosphatase catalyzes the conversion of phosphatidic acid into diacylglycerol. Last, the enzyme diacylglycerol O-acyltransferase synthesizes triacylglycerol from diacylglycerol and a fatty acyl-CoA.

Reactions and transport
1. NADH + Dihydroxyacetone phosphate + Hydrogen Ion => NAD + Glycerol 3-phosphate; catalyst: Glycerol-3-phosphate dehydrogenase [NAD(+)], cytoplasmic (Gpd1l)
2. alpha-Linolenoyl-CoA + Glycerol 3-phosphate => Coenzyme A + LPA(18:3(9Z,12Z,15Z)/0:0); catalyst: Glycerol-3-phosphate acyltransferase 2, mitochondrial (Gpat2)
3. Transport: LPA(18:3(9Z,12Z,15Z)/0:0) [Mitochondrial Outer Membrane] => LPA(18:3(9Z,12Z,15Z)/0:0) [Endoplasmic Reticulum Membrane]
4. Gondoyl-CoA + LPA(18:3(9Z,12Z,15Z)/0:0) => Coenzyme A + PA(18:3(9Z,12Z,15Z)/20:1(11Z)); catalyst: 1-acylglycerol-3-phosphate O-acyltransferase 1
5. PA(18:3(9Z,12Z,15Z)/20:1(11Z)) + Water => DG(18:3(9Z,12Z,15Z)/20:1(11Z)/0:0) + Phosphate; catalyst: Lipin 2
6. Eicosapentaenoyl-CoA + DG(18:3(9Z,12Z,15Z)/20:1(11Z)/0:0) => Coenzyme A + TG(18:3(9Z,12Z,15Z)/20:1(11Z)/20:5(5Z,8Z,11Z,14Z,17Z)); catalyst: Diacylglycerol O-acyltransferase (Dgat1)

Linked pathways
Glycolysis via Dihydroxyacetone phosphate

Proteins
Glycerol-3-phosphate dehydrogenase [NAD(+)] (Gpd1l, D3ZAP9); Glycerol-3-phosphate acyltransferase 2, mitochondrial (Gpat2, D3ZI76); 1-acylglycerol-3-phosphate O-acyltransferase 1; Lipin 2; Diacylglycerol O-acyltransferase 1 (Dgat1, Q9ERM3)

Metabolites
Coenzyme A; DG(18:3(9Z,12Z,15Z)/20:1(11Z)/0:0); Dihydroxyacetone phosphate; Eicosapentaenoyl-CoA; Glycerol 3-phosphate; Gondoyl-CoA; Hydrogen Ion; LPA(18:3(9Z,12Z,15Z)/0:0); NAD; NADH; PA(18:3(9Z,12Z,15Z)/20:1(11Z)); Phosphate; TG(18:3(9Z,12Z,15Z)/20:1(11Z)/20:5(5Z,8Z,11Z,14Z,17Z)); Water; alpha-Linolenoyl-CoA